workspaceWorkingMsiModel25Aug (franciscozorrilla/Chalmers-iGEM2018): Beta oxidation of unsaturated fatty acids (n-9) (peroxisomal)
Organism: an organism or community that the file does not name
38 reactions.

reaction | equation | compartment | EC | gene rule | PMID
Acyl Coenzyme A Oxidase | m02112c + m02630c => m02041c + m03016c | several | 1.3.3.6 | - | -
Enoyl Coenzyme A Hydratase | m02040c + m03016c => m00715c | several | 4.2.1.17 | - | -
3-Hydroxyacyl Coenzyme A Dehydrogenase | m00715c + m02552c => m00879c + m02039c + m02553c | several | 1.1.1.35, 1.1.1.211 | - | -
Acetyl Coenzyme A C-Acyltransferase | m00879c + m01597c => m00025c + m01261c | several | 2.3.1.16 | - | -
Acyl Coenzyme A Oxidase | m00025c + m02630c => m02041c + m03015c | several | 1.3.3.6 | - | -
Enoyl Coenzyme A Hydratase | m02040c + m03015c => m00709c | several | 4.2.1.17 | - | -
3-Hydroxyacyl Coenzyme A Dehydrogenase | m00709c + m02552c => m00856c + m02039c + m02553c | several | 1.1.1.35, 1.1.1.211 | - | -
Acetyl Coenzyme A C-Acyltransferase | m00856c + m01597c => m00016c + m01261c | several | 2.3.1.16 | - | -
Acyl Coenzyme A Oxidase | m00016c + m02630c => m02041c + m03013c | several | 1.3.3.6 | - | -
Enoyl Coenzyme A Hydratase | m02040c + m03013c => m00701c | several | 4.2.1.17 | - | -
3-Hydroxyacyl Coenzyme A Dehydrogenase | m00701c + m02552c => m00842c + m02039c + m02553c | several | 1.1.1.211, 1.1.1.35 | - | -
Acetyl Coenzyme A C-Acyltransferase | m00842c + m01597c => m00007c + m01261c | several | 1.1.1.211, 2.3.1.16 | - | -
Acyl Coenzyme A Oxidase | m00007c + m02630c => m02041c + m03012c | several | 1.3.3.6 | - | -
Enoyl Coenzyme A Hydratase | m02040c + m03012c => m00700c | several | 4.2.1.17 | - | -
3-Hydroxyacyl Coenzyme A Dehydrogenase | m00700c + m02552c => m00840c + m02039c + m02553c | several | 1.1.1.211, 1.1.1.35 | - | -
Acetyl Coenzyme A C-Acyltransferase | m00840c + m01597c => m01261c + m02647c | several | 1.1.1.211, 2.3.1.16 | - | -
Acyl Coenzyme A Oxidase | m02630c + m02647c => m02041c + m03025m | several | 1.3.3.6 | - | -
Enoyl Coenzyme A Hydratase | m02040c + m03025m => m00176m | several | 4.2.1.17 | - | -
3-Hydroxyacyl Coenzyme A Dehydrogenase | m00176m + m02552c => m00893m + m02039c + m02553c | several | 1.1.1.211, 1.1.1.35 | - | -
Acetyl Coenzyme A C-Acyltransferase | m00893m + m01597c => m01191c + m01261c | several | 1.1.1.211, 2.3.1.16 | - | -
Acyl Coenzyme A Oxidase | m01191c + m02630c => m02041c + m03019m | several | 1.3.3.6 | - | -
Enoyl Coenzyme A Hydratase | m02040c + m03019m => m00172m | several | 4.2.1.17 | - | -
3-Hydroxyacyl Coenzyme A Dehydrogenase | m00172m + m02552c => m00849m + m02039c + m02553c | several | 1.1.1.211, 1.1.1.35 | - | -
Acetyl Coenzyme A C-Acyltransferase | m00849m + m01597c => m01141c + m01261c | several | 1.1.1.211, 2.3.1.16 | - | -
Acyl Coenzyme A Oxidase | m01141c + m02630c => m02041c + m03022m | several | 1.3.3.6 | - | -
Enoyl Coenzyme A Hydratase | m02040c + m03022m => m01573m | several | 4.2.1.17 | - | -
3-Hydroxyacyl Coenzyme A Dehydrogenase | m01573m + m02552c => m00885m + m02039c + m02553c | several | 1.1.1.211, 1.1.1.35 | - | -
Acetyl Coenzyme A C-Acyltransferase | m00885m + m01597c => m00088m + m01261c | several | 1.1.1.211, 2.3.1.16 | - | -
HMR_3355 | m00042m <=> m00088m | several | 5.3.3.8 | - | -
HMR_3364 | m02630c + m02677c => m02041c + m03020m | several | 1.3.3.6 | - | -
HMR_3365 | m02040c + m03020m => m00177m | several | 4.2.1.17 | - | -
HMR_3367 | m00177m + m02552c => m00894m + m02039c + m02553c | several | 1.1.1.211, 1.1.1.35 | - | -
HMR_3368 | m00894m + m01597c => m00118c + m01261c | several | 1.1.1.211, 2.3.1.16 | - | -
HMR_3369 | m00118c + m02630c => m02041c + m03023m | several | 1.3.3.6 | - | -
HMR_3370 | m02040c + m03023m => m01574m | several | 4.2.1.17 | - | -
HMR_3372 | m01574m + m02552c => m00886m + m02039c + m02553c | several | 1.1.1.211, 1.1.1.35 | - | -
HMR_3373 | m00886m + m01597c => m00099m + m01261c | several | 1.1.1.211, 2.3.1.16 | - | -
HMR_3375 | m00042m <=> m00099m | several | 5.3.3.8 | - | -